Cardiolipin Biosynthesis CL(20:5(5Z,8Z,11Z,14Z,17Z)/20:4(5Z,8Z,11Z,14Z)/20:4(5Z,8Z,11Z,14Z)/22:5(4Z,7Z,10Z,13Z,16Z)) (SMP0336657)

Organism: Mus musculus
Category: Metabolite Pathway / Metabolic

Reactions among these elements
1. Dihydroxyacetone phosphate + NADH => Glycerol 3-phosphate + NAD; catalysed by Glycerol-3-phosphate dehydrogenase [NAD(+)], cytoplasmic (Gpd1)
2. Eicosapentaenoyl-CoA + Glycerol 3-phosphate => Coenzyme A + LysoPA(20:5(5Z,8Z,11Z,14Z,17Z)/0:0); catalysed by Glycerol-3-phosphate acyltransferase (Gpam)

Proteins
Glycerol-3-phosphate dehydrogenase [NAD(+)], cytoplasmic (Gpd1, P13707); Glycerol-3-phosphate dehydrogenase [NAD(+)], cytoplasmic (Gpd1, Q5DTS5); 1-Acyl-sn-glycerol-3-phosphate acyltransferase epsilon (Agpat5, Q9D1E8); 1-acyl-sn-glycerol-3-phosphate acyltransferase epsilon (Agpat5, Q8CGN6); Phosphatidate cytidylyltransferase 2 (Cds2, Q99L43); Phosphatidate cytidylyltransferase 2 (Cds2, Q6NSU1); CDP-diacylglycerol--glycerol-3-phosphate 3-phosphatidyltransferase, mitochondrial (Pgs1, Q8BHF7); CDP-diacylglycerol--glycerol-3-phosphate 3-phosphatidyltransferase, mitochondrial (Pgs1, Q8R4R7); Phosphatidylglycerophosphatase and protein-tyrosine phosphatase 1 (Ptpmt1, Q66GT5); Phosphatidylglycerophosphatase and protein-tyrosine phosphatase 1 (Ptpmt1, Q9D622); Glycerol-3-phosphate acyltransferase; Cardiolipin synthase

Genes in the diagram
Gpam, Crls1

Metabolites
Arachidonyl-CoA; CDP-DG(20:4(5Z,8Z,11Z,14Z)/22:5(4Z,7Z,10Z,13Z,16Z)); Coenzyme A; Cytidine monophosphate; Cytidine triphosphate; Dihydroxyacetone phosphate; Eicosapentaenoyl-CoA; Glycerol 3-phosphate; Hydrogen Ion; LysoPA(20:5(5Z,8Z,11Z,14Z,17Z)/0:0); NAD; NADH; PA(20:5(5Z,8Z,11Z,14Z,17Z)/20:4(5Z,8Z,11Z,14Z)); PG(16:0/16:0); Phosphate; Pyrophosphate; Water

Summary
Cardiolipin (CL) is an important component of the inner mitochondrial membrane where it constitutes about 20% of the total lipid composition. It is essential for the optimal function of numerous enzymes that are involved in mitochondrial energy metabolism (Wikipedia). Cardiolipin biosynthesis occurs mainly in the mitochondria, but there also exists an alternative synthesis route for CDP-diacylglycerol that takes place in the endoplasmic reticulum. This second route may supplement this pathway. All membrane-localized enzymes are coloured dark green in the image. First, dihydroxyacetone phosphate (or glycerone phosphate) from glycolysis is used by the cytosolic enzyme glycerol-3-phosphate dehydrogenase [NAD(+)] to synthesize sn-glycerol 3-phosphate. Second, the mitochondrial outer membrane enzyme glycerol-3-phosphate acyltransferase esterifies an acyl-group to the sn-1 position of sn-glycerol 3-phosphate to form 1-acyl-sn-glycerol 3-phosphate (lysophosphatidic acid or LPA). Third, the enzyme 1-acyl-sn-glycerol-3-phosphate acyltransferase converts LPA into phosphatidic acid (PA or 1,2-diacyl-sn-glycerol 3-phosphate) by esterifying an acyl-group to the sn-2 position of the glycerol backbone. PA is then transferred to the inner mitochondrial membrane to continue cardiolipin synthesis. Fourth, magnesium-dependent phosphatidate cytidylyltransferase catalyzes the conversion of PA into CDP-diacylglycerol. Fifth, CDP-diacylglycerol--glycerol-3-phosphate 3-phosphatidyltransferase synthesizes phosphatidylglycerophosphate (PGP). Sixth, phosphatidylglycerophosphatase and protein-tyrosine phosphatase dephosphorylates PGP to form phosphatidylglycerol (PG). Last, cardiolipin synthase catalyzes the synthesis of cardiolipin by transferring a phosphatidyl group from a second CDP-diacylglycerol to PG. It requires a divalent metal cation cofactor.

References
PMID 3027100, PMID 3755721, PMID 3015943, PMID 1721057, PMID 16682971, PMID 16141072